Pentose and glucuronate interconversions in an organism or community that the file does not name
Subsystem of gapfilled_cpd03422_c0 (C-CoMP-STC/GEM-mit1002), a genome-scale metabolic model of an organism or community that the file does not name. It holds 15 reactions and 9 genes.
The model file names no subsystems; reactions are grouped by the subsystem or pathway that their identifiers have in BiGG, VMH, KEGG or MetaCyc, so a group may be only a fragment of its pathway.

1. 5-Dehydro-4-deoxy-D-glucuronate ketol-isomerase, EC 5.3.1.17
   5-Dehydro-4-deoxy-D-glucuronate ⇌ 2,5-Diketo-3-deoxy-D-gluconate  (cytosol)
   Genes: 2341

2. 2-Dehydro-3-deoxy-D-gluconate:NAD+ 5-oxidoreductase, EC 1.1.1.125, 1.1.1.127
   NAD + 2-keto-3-deoxygluconate ⇌ NADH + H+ + 2,5-Diketo-3-deoxy-D-gluconate  (cytosol)
   Genes: 3196 or 2340

3. UTP:alpha-D-glucose-1-phosphate uridylyltransferase, EC 2.7.7.9
   UTP + Glucose-1-phosphate → PPi + UDP-glucose  (cytosol)
   Genes: 956

4. UDP-glucose:NAD+ 6-oxidoreductase, EC 1.1.1.22
   H2O + 2 NAD + UDP-glucose ⇌ 2 NADH + 3 H+ + UDPglucuronate  (cytosol)
   Genes: 3440

5. D-Galacturonate aldose-ketose-isomerase, EC 5.3.1.12
   D-Galacturonate ⇌ D-Tagaturonate  (cytosol)
   Genes: 2347

6. D-Galacturonate aldose-ketose-isomerase, EC 5.3.1.12
   galacturonate ⇌ D-Tagaturonate  (cytosol)
   Genes: 2347

7. D-altronate hydro-lyase (2-dehydro-3-deoxy-D-gluconate-forming), EC 4.2.1.7
   D-Altronate → H2O + 2-keto-3-deoxygluconate  (cytosol)
   Genes: 2346

8. D-Mannonate:NAD+ 5-oxidoreductase, EC 1.1.1.57
   NAD + D-Mannonate ⇌ NADH + H+ + D-Fructuronate  (cytosol)
   Genes: 2348

9. D-glucuronate aldose-ketose-isomerase, EC 5.3.1.12
   Glucuronate ⇌ D-Fructuronate  (cytosol)
   Genes: 2347

10. L-lyxose aldose-ketose-isomerase, EC 5.3.1.-
   L-Lyxulose ⇌ L-Lyxose  (cytosol)
   Genes: 3190

11. L-Gulonate:NAD+ 3-oxidoreductase, EC 1.1.1.45
   NAD + Gulonate ⇌ NADH + H+ + 3-Dehydro-L-gulonate  (cytosol)

12. D-xylose:NAD+ 1-oxidoreductase, EC 1.1.1.121, 1.1.1.175
   NAD + Xylose ⇌ NADH + H+ + D-Xylonolactone  (cytosol)

13. L-Gulonate:NADP+ 6-oxidoreductase, EC 1.1.1.19
   NADP + Gulonate ⇌ NADPH + H+ + Glucuronate  (cytosol)

14. D-mannonate hydro-lyase, EC 4.2.1.8
   D-Mannonate → H2O + 2-keto-3-deoxygluconate  (cytosol)

15. 2,5-dioxopentanoate:NADP+ 5-oxidoreductase, EC 1.2.1.26, 1.2.1.3
   H2O + NADP + 2,5-Dioxopentanoate ⇌ NADPH + 2-Oxoglutarate + 2 H+  (cytosol)

Genes: 3440, 2341, 956, 3196, 2340, 2347, 2346, 2348, 3190